# Cardiolipin Biosynthesis CL(i-13:0/14:0/i-16:0/i-22:0) (PW316360)

Organism: Mus musculus
Category: Metabolic
Propagated by homology from PW233308

## Description
Cardiolipin (CL) is an important component of the inner mitochondrial membrane where it constitutes about 20% of the total lipid composition. It is essential for the optimal function of numerous enzymes that are involved in mitochondrial energy metabolism (Wikipedia). Cardiolipin biosynthesis occurs mainly in the mitochondria, but there also exists an alternative synthesis route for CDP-diacylglycerol that takes place in the endoplasmic reticulum. This second route may supplement this pathway. All membrane-localized enzymes are coloured dark green in the image. First, dihydroxyacetone phosphate (or glycerone phosphate) from glycolysis is used by the cytosolic enzyme glycerol-3-phosphate dehydrogenase [NAD(+)] to synthesize sn-glycerol 3-phosphate. Second, the mitochondrial outer membrane enzyme glycerol-3-phosphate acyltransferase esterifies an acyl-group to the sn-1 position of sn-glycerol 3-phosphate to form 1-acyl-sn-glycerol 3-phosphate (lysophosphatidic acid or LPA). Third, the enzyme 1-acyl-sn-glycerol-3-phosphate acyltransferase converts LPA into phosphatidic acid (PA or 1,2-diacyl-sn-glycerol 3-phosphate) by esterifying an acyl-group to the sn-2 position of the glycerol backbone. PA is then transferred to the inner mitochondrial membrane to continue cardiolipin synthesis. Fourth, magnesium-dependent phosphatidate cytidylyltransferase catalyzes the conversion of PA into CDP-diacylglycerol. Fifth, CDP-diacylglycerol--glycerol-3-phosphate 3-phosphatidyltransferase synthesizes phosphatidylglycerophosphate (PGP). Sixth, phosphatidylglycerophosphatase and protein-tyrosine phosphatase dephosphorylates PGP to form phosphatidylglycerol (PG). Last, cardiolipin synthase catalyzes the synthesis of cardiolipin by transferring a phosphatidyl group from a second CDP-diacylglycerol to PG. It requires a divalent metal cation cofactor.

## Reactions among these elements
1. Dihydroxyacetone phosphate + NADH => Glycerol 3-phosphate + NAD; catalyst: Glycerol-3-phosphate dehydrogenase [NAD(+)], cytoplasmic (Gpd1)
2. Isotridecanoyl-CoA + Glycerol 3-phosphate => Coenzyme A + LysoPA(i-13:0/0:0); catalyst: Glycerol-3-phosphate acyltransferase

## Proteins
Glycerol-3-phosphate dehydrogenase [NAD(+)], cytoplasmic (Gpd1, P13707); Glycerol-3-phosphate dehydrogenase [NAD(+)], cytoplasmic (Gpd1, Q5DTS5); 1-Acyl-sn-glycerol-3-phosphate acyltransferase epsilon (Agpat5, Q9D1E8); 1-acyl-sn-glycerol-3-phosphate acyltransferase epsilon (Agpat5, Q8CGN6); Phosphatidate cytidylyltransferase 2 (Cds2, Q99L43); Phosphatidate cytidylyltransferase 2 (Cds2, Q6NSU1); CDP-diacylglycerol--glycerol-3-phosphate 3-phosphatidyltransferase, mitochondrial (Pgs1, Q8BHF7); CDP-diacylglycerol--glycerol-3-phosphate 3-phosphatidyltransferase, mitochondrial (Pgs1, Q8R4R7); Phosphatidylglycerophosphatase and protein-tyrosine phosphatase 1 (Ptpmt1, Q66GT5); Phosphatidylglycerophosphatase and protein-tyrosine phosphatase 1 (Ptpmt1, Q9D622); Glycerol-3-phosphate acyltransferase; Cardiolipin synthase

## Genes in the diagram
Gpam, Crls1

## Metabolites
CDP-DG(i-16:0/i-22:0); Coenzyme A; Cytidine monophosphate; Cytidine triphosphate; Dihydroxyacetone phosphate; Glycerol 3-phosphate; Hydrogen Ion; Isotridecanoyl-CoA; LysoPA(i-13:0/0:0); NAD; NADH; PG(16:0/16:0); Phosphate; Pyrophosphate; Tetradecanoyl-CoA ; Water